Path2Models BMID000000141297: Reactions with no subsystem (part 5 of 7)
Organism: Escherichia coli O26:H11 (strain 11368 / EHEC)
922 reactions and 744 genes.

522. MNXR62610_i, EC 1.1.1.35
   H(+) + NADH(2-) + 3-oxodecanoyl-CoA <-> (S)-3-hydroxydecanoyl-CoA + NAD(+)  (intracellular)
   Genes: MetaCyc_GCY7_2056_MONOMER

523. MNXR49599_i, EC 1.5.1.36
   H(+) + NADH(2-) + an oxidized flavin <-> reduced flavin + NAD(+)  (intracellular)
   Genes: MetaCyc_GCY7_1284_MONOMER or MetaCyc_GCY7_5740_MONOMER

524. MNXR37188_i, EC 1.1.1.57
   H(+) + NADH(2-) + keto-D-fructuronate <-> D-mannonate + NAD(+)  (intracellular)
   Genes: MetaCyc_GCY7_5710_MONOMER

525. MNXR22914_i, EC 1.1.1.1
   H(+) + NADH(2-) + 3-methylthiopropanal <-> 3-methylthiopropanol + NAD(+)  (intracellular)
   Genes: MetaCyc_GCY7_402_MONOMER or MetaCyc_GCY7_1802_MONOMER or MetaCyc_GCY7_2134_MONOMER or MetaCyc_GCY7_3592_MONOMER or MetaCyc_GCY7_4246_MONOMER or MetaCyc_GCY7_4832_MONOMER or MetaCyc_GCY7_5180_MONOMER or MetaCyc_GCY7_5624_MONOMER

526. MNXR37261_i, EC 1.14.13.83
   H2O + NAD(+) + precorrin-3B <-> H(+) + NADH(2-) + precorrin-3A(7-) + dioxygen  (intracellular)

527. Secondary_alcohol:NAD+ oxidoreductase, EC 1.1.1.1, 1.1.1.-
   H(+) + NADH(2-) + ketone <-> a secondary alcohol + NAD(+)  (intracellular)
   Genes: MetaCyc_GCY7_402_MONOMER or MetaCyc_GCY7_1802_MONOMER or MetaCyc_GCY7_2134_MONOMER or MetaCyc_GCY7_3592_MONOMER or MetaCyc_GCY7_4246_MONOMER or MetaCyc_GCY7_4832_MONOMER or MetaCyc_GCY7_5180_MONOMER or MetaCyc_GCY7_5624_MONOMER
   KEGG R00624

528. hydrogen:NAD+, ferredoxin oxidoreductase, EC 1.12.1.4
   5 H(+) + NADH(2-) + 2 reduced ferredoxin <-> 2 oxidized ferredoxin + NAD(+) + 2 H2  (intracellular)
   Genes: MetaCyc_GCY7_1573_MONOMER or MetaCyc_GCY7_1574_MONOMER or MetaCyc_GCY7_1575_MONOMER or MetaCyc_GCY7_3625_MONOMER or MetaCyc_GCY7_3627_MONOMER or MetaCyc_GCY7_4232_MONOMER or MetaCyc_GCY7_4233_MONOMER or MetaCyc_GCY7_4234_MONOMER or MetaCyc_GCY7_4235_MONOMER
   KEGG R09508

529. MNXR61480_i, EC 1.2.7.3
   CO(2) + 2 reduced ferredoxin + succinyl-CoA <-> CoA + 2 oxidized ferredoxin + 2-oxoglutarate  (intracellular)

530. MNXR24262_i, EC 1.1.3.-
   (R)-2-hydroxyglutarate + dioxygen <-> 2-oxoglutarate + hydrogen peroxide  (intracellular)
   Genes: MetaCyc_GCY7_3839_MONOMER

531. putrescine aminotransferase, EC 2.6.1.82
   putrescine + 2-oxoglutarate <-> 1-pyrroline + H2O + L-glutamate  (intracellular)
   Genes: MetaCyc_GCY7_4307_MONOMER
   KEGG R10064

532. R07408, EC 1.4.3.10, 1.5.99.6, 2.6.1.82
   1-pyrroline + H2O <-> 4-ammoniobutanal  (intracellular)
   KEGG R07408

533. MNXR37110_i, EC 6.3.2.17
   ATP + an N10-formyl-tetrahydrofolate + L-glutamate <-> ADP + an N10-formyl-tetrahydrofolate + phosphate  (intracellular)
   Genes: MetaCyc_GCY7_3392_MONOMER

534. MNXR37935_i, EC 6.3.2.17
   a 5,10-methylene-tetrahydrofolate + ATP + L-glutamate <-> a 5,10-methylene-tetrahydrofolate + ADP + phosphate  (intracellular)
   Genes: MetaCyc_GCY7_3392_MONOMER

535. hydrogen:ferredoxin oxidoreductase, EC 1.12.7.2, 1.12.99.-
   2 H(+) + reduced ferredoxin <-> oxidized ferredoxin + H2  (intracellular)
   Genes: MetaCyc_GCY7_1573_MONOMER or MetaCyc_GCY7_1574_MONOMER or MetaCyc_GCY7_1575_MONOMER or MetaCyc_GCY7_3625_MONOMER or MetaCyc_GCY7_3627_MONOMER or MetaCyc_GCY7_4232_MONOMER or MetaCyc_GCY7_4233_MONOMER or MetaCyc_GCY7_4234_MONOMER or MetaCyc_GCY7_4235_MONOMER
   KEGG R00019

536. Hydrogen:NAD+ oxidoreductase, EC 1.12.1.2, 1.8.1.15
   H(+) + NADH(2-) <-> NAD(+) + H2  (intracellular)
   Genes: MetaCyc_GCY7_1573_MONOMER or MetaCyc_GCY7_1574_MONOMER or MetaCyc_GCY7_1575_MONOMER or MetaCyc_GCY7_3625_MONOMER or MetaCyc_GCY7_3627_MONOMER or MetaCyc_GCY7_4232_MONOMER or MetaCyc_GCY7_4233_MONOMER or MetaCyc_GCY7_4234_MONOMER or MetaCyc_GCY7_4235_MONOMER
   KEGG R00700

537. hydrogen:NADP+ oxidoreductase, EC 1.12.1.2, 1.12.1.3
   H(+) + NADPH <-> NADP(+) + H2  (intracellular)
   Genes: MetaCyc_GCY7_1573_MONOMER or MetaCyc_GCY7_1574_MONOMER or MetaCyc_GCY7_1575_MONOMER or MetaCyc_GCY7_3625_MONOMER or MetaCyc_GCY7_3627_MONOMER or MetaCyc_GCY7_4232_MONOMER or MetaCyc_GCY7_4233_MONOMER or MetaCyc_GCY7_4234_MONOMER or MetaCyc_GCY7_4235_MONOMER
   KEGG R07181

538. MNXR62576_i
   2 H(+) + a reduced hydrogenase 3 <-> an oxidized hydrogenase 3 + H2  (intracellular)
   Genes: MetaCyc_GCY7_1573_MONOMER or MetaCyc_GCY7_1574_MONOMER or MetaCyc_GCY7_1575_MONOMER or MetaCyc_GCY7_3625_MONOMER or MetaCyc_GCY7_3627_MONOMER or MetaCyc_GCY7_3902_MONOMER or MetaCyc_GCY7_3903_MONOMER or MetaCyc_GCY7_4232_MONOMER or MetaCyc_GCY7_4233_MONOMER or MetaCyc_GCY7_4234_MONOMER or MetaCyc_GCY7_4235_MONOMER

539. MNXR22038_i
   H(+) + a reduced hydrogenase 3 + CO(2) <-> an oxidized hydrogenase 3 + formate  (intracellular)

540. MNXR37985_i
   H2O + 4-deoxy-4-formamido-α-L-arabinopyranosyl ditrans,octacis-undecaprenyl phosphate <-> 4-amino-4-deoxy-alpha-L-arabinopyranosyl ditrans,octacis-undecaprenyl phosphate + formate  (intracellular)

541. MNXR63857_i, EC 2.4.2.43
   2 4-amino-4-deoxy-alpha-L-arabinopyranosyl ditrans,octacis-undecaprenyl phosphate + Kdo2-lipid A(6-) <-> (beta-L-Ara4N)2-(KDO)2-lipid A(2-) + 2 ditrans,octacis-undecaprenyl phosphate  (intracellular)
   Genes: MetaCyc_GCY7_3336_MONOMER

542. MNXR63867_i, EC 2.7.8.30
   UDP + 4-deoxy-4-formamido-α-L-arabinopyranosyl ditrans,octacis-undecaprenyl phosphate <-> UDP-4-deoxy-4-formamido-beta-L-arabinose + ditrans,octacis-undecaprenyl phosphate  (intracellular)
   Genes: MetaCyc_GCY7_3333_MONOMER

543. MNXR36198_i, EC 2.7.8.13
   UDP-N-acetylmuramoyl-L-alanyl-gamma-D-glutamyl-L-lysyl-D-alanyl-D-alanine(3-) + ditrans,octacis-undecaprenyl phosphate <-> undecaprenyldiphosphonato-N-acetylmuramoyl-L-alanyl-D-gamma-glutamyl-L-lysyl-D-alanyl-D-alanine + UMP(2-)  (intracellular)
   Genes: MetaCyc_GCY7_91_MONOMER

544. MNXR62269_i, EC 2.7.8.-
   UDP-N-acetylmuramoyl-L-alanyl-D-glutamyl-6-carboxy-L-lysyl-D-alanyl-D-alanine + trans,octacis-decaprenyl phosphate <-> N-acetylmuramoyl-pentapeptide-diphospho-decaprenol + UMP(2-)  (intracellular)
   Genes: MetaCyc_GCY7_91_MONOMER

545. MNXR62270_i, EC 2.4.1.227
   H(+) + N-acetylglucosamine--N-acetylmuramyl-(pentapeptide) pyrophosphoryl-decaprenol + UDP <-> N-acetylmuramoyl-pentapeptide-diphospho-decaprenol + UDP-N-acetyl-alpha-D-glucosamine(2-)  (intracellular)
   Genes: MetaCyc_GCY7_94_MONOMER

546. MNXR61584_i, EC 2.4.1.56
   UDP + a N-acetyl-D-glucosaminyl-lipopolysaccharide <-> a lipopolysaccharide + UDP-N-acetyl-alpha-D-glucosamine(2-)  (intracellular)
   Genes: MetaCyc_GCY7_5142_MONOMER

547. RXN-14025
   UMP(2-) + H2O <-> uridine + phosphate  (intracellular)
   Genes: MetaCyc_GCY7_526_MONOMER

548. MNXR64216_i, EC 3.6.1.45
   H2O + UDP-sugar <-> 2 H(+) + alpha-D-hexose 1-phosphate(2-) + UMP(2-)  (intracellular)
   Genes: MetaCyc_GCY7_526_MONOMER

549. MNXR61948_i, EC 3.1.2.10
   H2O + formyl-CoA <-> H(+) + CoA + formate  (intracellular)

550. GTP 7,8-8,9-dihydrolase, EC 3.5.4.16
   H2O + GTP <-> H(+) + formate + 7,8-dihydroneopterin 3'-triphosphate(4-)  (intracellular)
   Genes: MetaCyc_GCY7_3152_MONOMER
   KEGG R00424

551. MNXR20438_i, EC 5.-.-.-
   7,8-dihydroneopterin 3'-triphosphate(4-) <-> 7,8-dihydromonapterin triphosphate  (intracellular)
   Genes: MetaCyc_GCY7_4292_MONOMER

552. MNXR63939_i
   3 H2O + 7,8-dihydromonapterin triphosphate <-> 2 H(+) + 7,8-dihydromonapterin + 3 phosphate  (intracellular)

553. MNXR62226_i, EC 4.1.2.25
   glycolaldehyde + 2-amino-6-(hydroxymethyl)-7,8-dihydropteridin-4-ol <-> 7,8-dihydromonapterin  (intracellular)
   Genes: MetaCyc_GCY7_4292_MONOMER

554. Formyl-L-methionyl peptide amidohydrolase, EC 3.5.1.88
   H2O + formyl-L-methionyl peptide <-> H(+) + formate + methionyl peptide  (intracellular)
   Genes: MetaCyc_GCY7_4534_MONOMER
   KEGG R05635

555. MNXR61996_i, EC 2.3.1.-
   formate + propanoyl-CoA <-> CoA + 2-oxobutanoate  (intracellular)
   Genes: MetaCyc_GCY7_4353_MONOMER

556. glycinamide ribonucleotide transformylase, EC 2.1.2.-
   H(+) + N(2)-formyl-N(1)-(5-phospho-D-ribosyl)glycinamide(2-) + ADP + phosphate <-> ATP + formate + N(1)-(5-phospho-D-ribosyl)glycinamide(1-)  (intracellular)
   Genes: MetaCyc_GCY7_2758_MONOMER or MetaCyc_GCY7_3643_MONOMER
   KEGG R06974

557. MNXR63855_i, EC 2.8.3.16
   formate + oxalyl-CoA(5-) <-> oxalate(2-) + formyl-CoA  (intracellular)
   Genes: MetaCyc_GCY7_3524_MONOMER

558. MNXR62057_i, EC 4.1.1.8
   H(+) + oxalyl-CoA(5-) <-> CO(2) + formyl-CoA  (intracellular)
   Genes: MetaCyc_GCY7_3523_MONOMER

559. MNXR63219_i
   H(+) + a 2(R)-hydroperoxy fatty acid <-> CO(2) + H2O + fatty aldehyde  (intracellular)

560. RXN-13824
   precorrin-6B + S-adenosyl-L-methionine <-> precorrin-7: C44H52N4O14 + S-adenosyl-L-homocysteine + CO(2) + 3 H(+)  (intracellular)

561. RXN-13826
   precorrin-7: C44H52N4O14 + S-adenosyl-L-methionine <-> precorrin-8X(7-) + S-adenosyl-L-homocysteine + 2 H(+)  (intracellular)

562. MNXR32316_i, EC 2.1.1.152
   H(+) + S-adenosyl-L-homocysteine + acetate + precorrin-6A <-> precorrin-5(8-) + S-adenosyl-L-methionine + H2O  (intracellular)

563. MNXR36765_i, EC 2.1.1.131
   2 H(+) + precorrin-4(8-) + S-adenosyl-L-homocysteine <-> S-adenosyl-L-methionine + precorrin-3B  (intracellular)

564. MNXR9219_i, EC 2.1.1.196
   2 H(+) + S-adenosyl-L-methionine + cobalt-precorrin-7 <-> CO(2) + S-adenosyl-L-homocysteine + cobalt-precorrin-8x  (intracellular)

565. MNXR37818_i
   cobalt-precorrin-8x <-> cobyrinate  (intracellular)

566. MNXR17541_i, EC 2.1.1.-
   H(+) + S-adenosyl-L-homocysteine + cobalt-precorrin-7 <-> S-adenosyl-L-methionine + cobalt-precorrin-6B  (intracellular)

567. MNXR1262_i
   H(+) + cobalt-precorrin-6A + NADPH <-> cobalt-precorrin-6B + NADP(+)  (intracellular)

568. benzoyl-CoA,NADPH:oxygen oxidoreductase (3-hydroxylating), EC 1.14.13.58
   H(+) + benzoyl-CoA + dioxygen + NADPH <-> 3-hydroxybenzoyl-CoA(4-) + H2O + NADP(+)  (intracellular)
   KEGG R02449

569. MNXR20711_i
   H(+) + 3-hydroxybenzoyl-CoA(4-) + dioxygen <-> CoA + 2,5-dihydroxybenzoate  (intracellular)

570. RXN0-7020
   2-dehydro-L-idonate + NADP(+) <-> 2,5-didehydro-D-gluconate + NADPH + H(+)  (intracellular)
   Genes: MetaCyc_GCY7_214_MONOMER or MetaCyc_GCY7_4247_MONOMER

571. MNXR32099_i, EC 1.3.1.54
   H(+) + NADPH + precorrin-6A <-> NADP(+) + precorrin-6B  (intracellular)

572. MNXR24381_i, EC 1.3.1.-
   a (1'-hydroxy-3',5'-dioxo-2'-(3''-oxobutanoyl)cyclohexyl)-3,5-dioxohexanethioate-[PKS-acp] + NADPH <-> a (1',5'-dihydroxy-3'-oxo-2'-(3''-oxobutanoyl)cyclohexyl)-3,5-dioxohexanethioate-[PKS-acp] + NADP(+)  (intracellular)
   Genes: MetaCyc_GCY7_4028_MONOMER or MetaCyc_GCY7_4238_MONOMER

573. MNXR63690_i, EC 1.3.1.84
   H(+) + NADPH + acryloyl-CoA(4-) <-> NADP(+) + propanoyl-CoA  (intracellular)
   Genes: MetaCyc_GCY7_382_MONOMER

574. MNXR62082_i, EC 2.3.1.-
   phosphate + propanoyl-CoA <-> CoA + propanoyl phosphate  (intracellular)
   Genes: MetaCyc_GCY7_3374_MONOMER

575. MNXR63654_i
   H(+) + CoA + ATP + NADPH + 3-hydroxypropanoate <-> diphosphate(3-) + AMP + H2O + NADP(+) + propanoyl-CoA  (intracellular)
   Genes: MetaCyc_GCY7_382_MONOMER

576. MNXR62077_i, EC 6.2.1.17
   diphosphate(3-) + AMP + propanoyl-CoA <-> CoA + ATP + propionate  (intracellular)
   Genes: MetaCyc_GCY7_382_MONOMER

577. MNXR61478_i, EC 2.3.3.5
   H2O + oxaloacetate + propanoyl-CoA <-> H(+) + CoA + (2S,3S)-2-methylcitrate(3-)  (intracellular)
   Genes: MetaCyc_GCY7_380_MONOMER

578. MNXR33677_i, EC 4.2.1.79
   (Z)-but-2-ene-1,2,3-tricarboxylate + H2O <-> (2S,3S)-2-methylcitrate(3-)  (intracellular)
   Genes: MetaCyc_GCY7_381_MONOMER

579. MNXR34061_i, EC 4.2.1.117
   H2O + trans-2-methylaconitate <-> (2S,3S)-2-methylcitrate(3-)  (intracellular)
   Genes: MetaCyc_GCY7_381_MONOMER

580. MNXR24265_i, EC 1.6.5.-
   3 H(+) + methyl-1,4-benzoquinone + NADPH <-> methyl-1,4-benzoquinol + NADP(+)  (intracellular)
   Genes: MetaCyc_GCY7_5571_MONOMER

581. NADPH:quinone oxidoreductase, EC 1.6.5.10, 1.6.5.2
   H(+) + a quinone + NADPH <-> a quinol + NADP(+)  (intracellular)
   Genes: MetaCyc_GCY7_5352_MONOMER or MetaCyc_GCY7_5571_MONOMER
   KEGG R07359

582. MNXR64180_i, EC 1.1.5.8
   a quinone + shikimate <-> a quinol + 3-Dehydroshikimate  (intracellular)
   Genes: MetaCyc_GCY7_2487_MONOMER

583. quinate:quinone 3-oxidoreductase, EC 1.1.5.8
   a quinone + (-)-quinate <-> a quinol + (-)-3-dehydroquinate  (intracellular)
   Genes: MetaCyc_GCY7_2487_MONOMER
   KEGG R09322

584. MNXR37177_i, EC 1.1.5.4
   a quinone + (S)-malate <-> a quinol + oxaloacetate  (intracellular)
   Genes: MetaCyc_GCY7_2135_MONOMER or MetaCyc_GCY7_3225_MONOMER or MetaCyc_GCY7_4474_MONOMER

585. MNXR6776_i, EC 4.1.1.31
   oxaloacetate + phosphate <-> bicarbonate + phosphoenolpyruvate  (intracellular)
   Genes: MetaCyc_GCY7_5243_MONOMER

586. R07641, EC 6.3.4.16, 6.3.5.5
   2 H(+) + carbamoyl phosphate(2-) + 2 ADP + phosphate <-> NH4(+) + 2 ATP + bicarbonate  (intracellular)
   Genes: MetaCyc_GCY7_32_MONOMER or MetaCyc_GCY7_33_MONOMER
   KEGG R07641

587. MNXR61852_i, EC 6.4.1.2
   H(+) + ADP + phosphate + malonyl-CoA <-> acetyl-CoA(4-) + ATP + bicarbonate  (intracellular)
   Genes: MetaCyc_GCY7_189_MONOMER or MetaCyc_GCY7_3393_MONOMER or MetaCyc_GCY7_4492_MONOMER or MetaCyc_GCY7_4493_MONOMER

588. MNXR20175_i, EC 6.3.4.14
   H(+) + a carboxylated-biotinylated [BCCP dimer] + ADP + phosphate <-> ATP + bicarbonate + a biotinylated [BCCP dimer]  (intracellular)
   Genes: MetaCyc_GCY7_4493_MONOMER

589. Cyanate aminohydrolase, EC 4.2.1.104
   H(+) + 2 CO(2) + NH4(+) <-> 3 H(+) + isocyanic acid + bicarbonate  (intracellular)
   Genes: MetaCyc_GCY7_387_MONOMER
   KEGG R10079

590. MNXR22800_i
   2 a biotinylated [BCCP monomer] <-> a biotinylated [BCCP dimer]  (intracellular)

591. MNXR63875_i, EC 6.4.1.2
   a biotinylated [BCCP dimer] + malonyl-CoA <-> a carboxylated-biotinylated [BCCP dimer] + acetyl-CoA(4-)  (intracellular)
   Genes: MetaCyc_GCY7_3393_MONOMER

592. MNXR63950_i, EC 2.3.1.16, 2.3.1.n11
   CoA + 3-oxo-5,6-dehydrosuberyl-CoA <-> acetyl-CoA(4-) + 2,3-dehydroadipyl-CoA  (intracellular)
   Genes: MetaCyc_GCY7_2058_MONOMER

593. MNXR63951_i, EC 4.2.1.17
   H2O + 2,3-dehydroadipyl-CoA <-> 3-hydroxyadipyl-CoA  (intracellular)
   Genes: MetaCyc_GCY7_2048_MONOMER or MetaCyc_GCY7_2055_MONOMER

594. MNXR55229_i
   3 H(+) + acetyl-CoA(4-) + 3-hydroxyadipyl-CoA <-> CoA + 2-[(1R,6S)-1,6-dihydroxycyclohexa-2,4-dien-1-yl]acetyl-coA + 2 H2O  (intracellular)
   Genes: MetaCyc_GCY7_2054_MONOMER

595. MNXR22346_i, EC 3.1.2.-
   H2O + 3-[(3aS,4S,5R,7aS)-5-hydroxy-7a-methyl-1-oxo-octahydro-1H-inden-4-yl]-3-oxopropanoyl-CoA <-> H(+) + 3-[(3aS,4S,5R,7aS)-5-hydroxy-7a-methyl-1-oxo-octahydro-1H-indene-4-carboxylate + acetyl-CoA(4-)  (intracellular)

596. MNXR1597_i, EC 2.3.1.57, 2.6.1.29
   H(+) + CoA + N(1)-acetylsperminium(3+) <-> acetyl-CoA(4-) + spermine(4+)  (intracellular)
   Genes: MetaCyc_GCY7_2349_MONOMER

597. MNXR20296_i, EC 2.3.1.57
   H(+) + CoA + Aliphatic-N-Acetyl-Diamines <-> an aliphatic α,ω-diamine + acetyl-CoA(4-)  (intracellular)
   Genes: MetaCyc_GCY7_2349_MONOMER

598. MNXR4886_i, EC 2.3.1.57
   H(+) + CoA + N(1)-acetylspermidine <-> spermidine(3+) + acetyl-CoA(4-)  (intracellular)

599. Acetyl-CoA:N-hydroxyarylamine O-acetyltransferase, EC 2.3.1.118
   CoA + N-acetoxyarylamine <-> an N-hydroxy-arylamine + acetyl-CoA(4-)  (intracellular)
   Genes: MetaCyc_GCY7_2120_MONOMER
   KEGG R08386

600. MNXR63213_i, EC 2.3.1.174
   CoA + 3-oxoadipyl-CoA(5-) <-> acetyl-CoA(4-) + succinyl-CoA  (intracellular)
   Genes: MetaCyc_GCY7_2058_MONOMER

601. MNXR64187_i, EC 6.2.1.5
   ADP + phosphate + succinyl-CoA <-> CoA + succinate(2-) + ATP  (intracellular)
   Genes: MetaCyc_GCY7_809_MONOMER or MetaCyc_GCY7_810_MONOMER

602. R02508, EC 2.5.1.48
   H(+) + succinate(2-) + cystathionine <-> L-cysteine zwitterion + O-succinyl-L-homoserinate(1-)  (intracellular)
   Genes: ECO26_4645
   KEGG R02508

603. MNXR20243_i, EC 2.5.1.-
   O-phosphonato-L-homoserine(2-) + L-cysteine zwitterion <-> L-cystathionine dizwitterion + phosphate  (intracellular)
   Genes: MetaCyc_GCY7_4793_MONOMER

604. MNXR21031_i
   (5-hydroxyindol-3-yl)acetaldehyde + L-cysteine zwitterion <-> 5-hydroxyindole thiazolidine carboxylate + H2O  (intracellular)

605. MNXR62034_i, EC 3.7.1.14
   H2O + (2Z,4E)-2-hydroxy-6-oxonona-2,4-diene-1,9-dioate <-> H(+) + succinate(2-) + 2-Hydroxy-2,4-pentadienoate  (intracellular)
   Genes: MetaCyc_GCY7_395_MONOMER

606. MNXR63002_i
   2-Hydroxy-2,4-pentadienoate <-> (3Z)-2-oxopent-3-enoate  (intracellular)

607. MNXR64188_i, EC 6.2.1.4
   H(+) + CoA + succinate(2-) + GTP <-> GDP(2-) + phosphate + succinyl-CoA  (intracellular)
   Genes: MetaCyc_GCY7_809_MONOMER or MetaCyc_GCY7_810_MONOMER

608. MNXR64155_i, EC 2.8.3.5
   acetoacetate + succinyl-CoA <-> succinate(2-) + acetoacetyl-CoA  (intracellular)

609. MNXR61623_i, EC 2.8.3.9
   acetoacetate + butanoyl-CoA <-> butyrate + acetoacetyl-CoA  (intracellular)

610. MNXR63988_i, EC 1.17.4.-
   H2O + dGDP + an oxidized NrdH glutaredoxin-like protein <-> GDP(2-) + a reduced NrdH glutaredoxin-like protein  (intracellular)

611. MNXR62119_i, EC 1.17.4.-
   CDP + an oxidized NrdH glutaredoxin-like protein <-> H2O + dCDP + a reduced NrdH glutaredoxin-like protein  (intracellular)

612. MNXR63986_i, EC 1.17.4.-
   UDP + a reduced NrdH glutaredoxin-like protein <-> H2O + dUDP + an oxidized NrdH glutaredoxin-like protein  (intracellular)

613. MNXR63987_i, EC 1.17.4.-
   H2O + dADP + an oxidized NrdH glutaredoxin-like protein <-> ADP + a reduced NrdH glutaredoxin-like protein  (intracellular)

614. MNXR55553_i, EC 3.2.1.-
   H(+) + H2O + GDP-alpha-D-mannose <-> H(+) + D-mannopyranose + GDP(2-)  (intracellular)
   Genes: MetaCyc_GCY7_3045_MONOMER

615. MNXR61898_i, EC 2.4.1.29
   GDP(2-) + a 1,4-β-D-glucan <-> cellulose + GDP-D-glucose  (intracellular)
   Genes: MetaCyc_GCY7_4768_MONOMER or MetaCyc_GCY7_4771_MONOMER

616. MNXR61899_i, EC 2.4.1.12
   cellulose + UDP <-> cellulose + UDP-D-glucose(2-)  (intracellular)
   Genes: MetaCyc_GCY7_4768_MONOMER or MetaCyc_GCY7_4770_MONOMER or MetaCyc_GCY7_4771_MONOMER

617. MNXR49662_i, EC 3.2.1.4
   cellodextrin <-> cellulose + H2O  (intracellular)
   Genes: MetaCyc_GCY7_4769_MONOMER

618. MNXR63881_i, EC 2.4.1.58
   H(+) + UDP + galactosyl-(glucosyl)3-(heptosyl)3-Kdo2-lipid A-bisphosphate <-> UDP-D-glucose(2-) + galactosyl-(glucosyl)2-(heptosyl)3-Kdo2-lipid A-bisphosphate  (intracellular)
   Genes: MetaCyc_GCY7_5139_MONOMER

619. MNXR63880_i, EC 2.4.1.73
   H(+) + UDP + galactosyl-(glucosyl)2-(heptosyl)3-Kdo2-lipid A-bisphosphate <-> UDP-D-glucose(2-) + galactosyl-glucosyl-(heptosyl)3-Kdo2-lipid A-bisphosphate  (intracellular)
   Genes: MetaCyc_GCY7_5139_MONOMER

620. MNXR63879_i, EC 2.4.1.44
   H(+) + UDP + galactosyl-glucosyl-(heptosyl)3-Kdo2-lipid A-bisphosphate <-> UDP-alpha-D-galactose + glucosyl-(heptosyl)3-Kdo2-lipid A-bisphosphate  (intracellular)

621. MNXR37957_i, EC 2.7.1.-
   H(+) + ADP + glucosyl-(heptosyl)3-Kdo2-lipid A-bisphosphate <-> ATP + glucosyl-(heptosyl)3-Kdo2-lipid A-phosphate  (intracellular)
   Genes: MetaCyc_GCY7_5140_MONOMER

622. MNXR37956_i, EC 2.4.-.-
   H(+) + ADP + glucosyl-(heptosyl)3-Kdo2-lipid A-phosphate <-> ADP-L-glycero-beta-D-manno-heptose + glucosyl-(heptosyl)2-Kdo2-lipid A-phosphate  (intracellular)
   Genes: MetaCyc_GCY7_5136_MONOMER

623. MNXR37955_i, EC 2.7.1.-
   H(+) + ADP + glucosyl-(heptosyl)2-Kdo2-lipid A-phosphate <-> ATP + glucosyl-(heptosyl)2-Kdo2-lipid A  (intracellular)
   Genes: MetaCyc_GCY7_5138_MONOMER

624. MNXR63878_i, EC 2.4.1.-
   H(+) + UDP + glucosyl-(heptosyl)2-Kdo2-lipid A <-> UDP-D-glucose(2-) + (heptosyl)2-Kdo2-lipid A  (intracellular)
   Genes: MetaCyc_GCY7_5137_MONOMER

625. MNXR37951_i, EC 2.-.-.-
   H(+) + ADP + (heptosyl)2-Kdo2-lipid A <-> ADP-L-glycero-beta-D-manno-heptose + heptosyl-Kdo2-lipid A  (intracellular)
   Genes: MetaCyc_GCY7_2952_MONOMER or MetaCyc_GCY7_5144_MONOMER or MetaCyc_GCY7_5145_MONOMER

626. MNXR37961_i, EC 2.4.-.-
   H(+) + ADP + lipid A-core <-> ADP-L-glycero-beta-D-manno-heptose + galactosyl-(glucosyl)3-(heptosyl)3-Kdo2-lipid A-bisphosphate  (intracellular)

627. MNXR37953_i, EC 2.4.-.-
   2 H(+) + ADP-L-glycero-beta-D-manno-heptose + Kdo2-lipid A(6-) <-> ADP + heptosyl-Kdo2-lipid A  (intracellular)
   Genes: MetaCyc_GCY7_5144_MONOMER

628. MNXR63367_i, EC 2.4.1.11
   a glucosylated glycogenin + UDP <-> a glucosylated glycogenin + UDP-D-glucose(2-)  (intracellular)
   Genes: MetaCyc_GCY7_4666_MONOMER

629. RXN-14063
   adenosylcobinamide + GTP <-> adenosylcobinamide phosphate(1-) + GDP(2-) + H(+)  (intracellular)
   Genes: MetaCyc_GCY7_2965_MONOMER

630. MNXR61609_i, EC 2.7.1.156
   H(+) + a purine diphosphate + adenosylcobinamide phosphate(1-) <-> a purine triphosphate + adenosylcobinamide  (intracellular)
   Genes: MetaCyc_GCY7_2965_MONOMER

631. Itaconate:CoA ligase (GDP-forming), EC 6.2.1.4
   H(+) + CoA + itaconate(2-) + GTP <-> itaconyl-CoA(5-) + GDP(2-) + phosphate  (intracellular)
   Genes: MetaCyc_GCY7_809_MONOMER or MetaCyc_GCY7_810_MONOMER
   KEGG R02405

632. MNXR55552_i, EC 2.7.6.5
   H(+) + guanosine 3',5'-bis(diphosphate) + AMP <-> ATP + GDP(2-)  (intracellular)
   Genes: MetaCyc_GCY7_3970_MONOMER or MetaCyc_GCY7_5118_MONOMER

633. MNXR37180_i, EC 2.3.1.79
   CoA + 1-O-acetylmaltose <-> acetyl-CoA(4-) + beta-maltose  (intracellular)
   Genes: MetaCyc_GCY7_504_MONOMER

634. MNXR39720_i, EC 3.2.1.20
   H2O + alpha-maltotriose <-> beta-maltose + alpha-D-glucose  (intracellular)
   Genes: MetaCyc_GCY7_445_MONOMER or MetaCyc_GCY7_4860_MONOMER

635. MNXR61672_i, EC 3.2.1.1
   starch + H2O <-> glucose + beta-maltose  (intracellular)
   Genes: MetaCyc_GCY7_2895_MONOMER or MetaCyc_GCY7_5198_MONOMER

636. MNXR62565_i, EC 3.2.1.-
   starch + H2O <-> D-glucopyranose + linear maltodextrin + beta-maltose  (intracellular)
   Genes: MetaCyc_GCY7_2895_MONOMER or MetaCyc_GCY7_5198_MONOMER

637. MNXR63227_i, EC 3.2.1.68
   H2O + glycogen <-> linear maltodextrin  (intracellular)
   Genes: MetaCyc_GCY7_4668_MONOMER

638. MNXR61837_i, EC 5.4.99.15
   linear maltodextrin <-> a maltooligosyl-trehalose  (intracellular)

639. MNXR61690_i, EC 3.2.1.141
   alpha,alpha-trehalose + linear maltodextrin <-> a maltooligosyl-trehalose  (intracellular)
   Genes: MetaCyc_GCY7_2895_MONOMER or MetaCyc_GCY7_5198_MONOMER

640. 1,4-alpha-D-Glucan:orthophosphate alpha-D-glucosyltransferase, EC 2.4.1.1
   linear maltodextrin + phosphate <-> linear maltodextrin + alpha-D-glucose 1-phosphate(2-)  (intracellular)
   Genes: MetaCyc_GCY7_4652_MONOMER or MetaCyc_GCY7_4665_MONOMER
   KEGG R01821, R06050

641. MNXR62566_i, EC 2.4.1.25
   linear maltodextrin + alpha-D-glucose <-> linear maltodextrin + beta-maltose  (intracellular)
   Genes: MetaCyc_GCY7_4651_MONOMER

642. MNXR39733_i
   beta-D-glucose + alpha-maltoheptaose <-> alpha-maltohexaose + beta-maltose  (intracellular)
   Genes: MetaCyc_GCY7_4651_MONOMER

643. MNXR39730_i, EC 2.4.1.25
   beta-D-glucose + alpha-maltotetraose <-> alpha-maltotriose + beta-maltose  (intracellular)
   Genes: MetaCyc_GCY7_4651_MONOMER

644. MNXR39737_i, EC 2.4.1.1
   alpha-maltotriose + alpha-D-glucose 1-phosphate(2-) <-> alpha-maltotetraose + phosphate  (intracellular)
   Genes: MetaCyc_GCY7_4652_MONOMER or MetaCyc_GCY7_4665_MONOMER

645. MNXR37145_i, EC 2.4.1.1
   alpha-maltotetraose + alpha-D-glucose 1-phosphate(2-) <-> glycogen + phosphate  (intracellular)
   Genes: MetaCyc_GCY7_4652_MONOMER or MetaCyc_GCY7_4665_MONOMER

646. MNXR61973_i, EC 2.4.1.1
   limit dextrin + alpha-D-glucose 1-phosphate(2-) <-> glycogen + phosphate  (intracellular)
   Genes: MetaCyc_GCY7_4652_MONOMER or MetaCyc_GCY7_4665_MONOMER

647. MNXR61970_i, EC 2.4.1.18
   alpha-D-glucose <-> glycogen  (intracellular)
   Genes: MetaCyc_GCY7_4669_MONOMER

648. MNXR63884_i, EC 3.2.1.33
   H2O + limit dextrin <-> alpha-maltotetraose + a debranched limit dextrin  (intracellular)
   Genes: MetaCyc_GCY7_4668_MONOMER

649. MNXR37839_i, EC 2.4.1.1
   alpha-D-glucose 1-phosphate(2-) <-> a debranched limit dextrin + phosphate  (intracellular)
   Genes: MetaCyc_GCY7_4652_MONOMER or MetaCyc_GCY7_4665_MONOMER

650. MNXR19762_i, EC 3.2.1.33
   beta-D-glucose + a debranched limit dextrin <-> a limit dextrin with short branches + H2O  (intracellular)

651. MNXR63669_i, EC 2.4.1.25
   limit dextrin <-> a limit dextrin with short branches  (intracellular)
   Genes: MetaCyc_GCY7_4651_MONOMER

652. MNXR62592_i, EC 2.4.1.25
   alpha-maltotriose + glucan <-> D-glucopyranose + glucan  (intracellular)
   Genes: MetaCyc_GCY7_4651_MONOMER

653. D-Glucose-1-phosphate phosphohydrolase, EC 3.1.3.10
   H2O + alpha-D-glucose 1-phosphate(2-) <-> D-glucopyranose + phosphate  (intracellular)
   Genes: MetaCyc_GCY7_1603_MONOMER
   KEGG R00304

654. MNXR61962_i, EC 5.3.1.5
   D-glucopyranose <-> keto-D-fructose  (intracellular)
   Genes: MetaCyc_GCY7_5204_MONOMER

655. MNXR24215_i, EC 3.1.3.-
   H2O + D-fructofuranose 1-phosphate(2-) <-> keto-D-fructose + phosphate  (intracellular)
   Genes: MetaCyc_GCY7_3869_MONOMER

656. MNXR37417_i, EC 2.7.1.4
   H(+) + ADP + beta-D-fructofuranose 6-phosphate(2-) <-> keto-D-fructose + ATP  (intracellular)
   Genes: MetaCyc_GCY7_437_MONOMER

657. MNXR61734_i, EC 3.2.1.1, 3.2.1.98
   H2O + alpha-D-glucose <-> alpha-maltohexaose + alpha-D-glucose  (intracellular)
   Genes: MetaCyc_GCY7_2895_MONOMER or MetaCyc_GCY7_5198_MONOMER

658. MNXR62020_i, EC 3.2.1.20
   H2O + alpha-D-glucose <-> alpha-D-glucose + alpha-D-glucose  (intracellular)
   Genes: MetaCyc_GCY7_445_MONOMER or MetaCyc_GCY7_4860_MONOMER

659. MNXR14493_i, EC 3.2.1.107, 3.2.1.20, 3.2.1.22, 3.2.1.48, 3.2.1.84
   H2O + alpha-maltose <-> 2 alpha-D-glucose  (intracellular)
   Genes: MetaCyc_GCY7_4860_MONOMER

660. MNXR61869_i, EC 3.2.1.1
   H2O + alpha-D-glucose <-> alpha-maltopentaose + alpha-D-glucose  (intracellular)
   Genes: MetaCyc_GCY7_2895_MONOMER or MetaCyc_GCY7_5198_MONOMER

661. MNXR13851_i, EC 3.2.1.28
   beta-D-glucose + alpha-D-glucose <-> alpha,alpha-trehalose + H2O  (intracellular)
   Genes: MetaCyc_GCY7_1757_MONOMER or MetaCyc_GCY7_4757_MONOMER

662. MNXR61972_i, EC 2.4.1.21
   ADP + alpha-D-glucose <-> ADP-D-glucose + alpha-D-glucose  (intracellular)
   Genes: MetaCyc_GCY7_4666_MONOMER